KM12_Zielinski_2017_core (PhysiCelldFBA/dfba_sbml_models): Urea cycle/amino group metabolism
Organism: Homo sapiens
8 reactions and 6 genes.
The model file names no subsystems; reactions are grouped by the subsystem or pathway that their identifiers have in BiGG, VMH, KEGG or MetaCyc, so a group may be only a fragment of its pathway.

1. arginase (m), EC 3.5.3.1
   L-Arginine + H2O → Ornithine + Urea  (mitochondrion)
   Genes: ARG2

2. ornithine carbamoyltransferase, irreversible, EC 2.1.3.3
   Carbamoyl phosphate + Ornithine → L-Citrulline + H+ + Phosphate  (mitochondrion)
   Genes: OTC

3. ornithine transaminase reversible (m), EC 2.6.1.13
   2-Oxoglutarate + Ornithine ⇌ L-Glutamate + L-Glutamate 5-semialdehyde  (mitochondrion)
   Genes: OAT

4. glutamate 5-kinase (m), EC 2.7.2.11
   ATP + L-Glutamate → ADP + L-Glutamate 5-phosphate  (mitochondrion)
   Genes: ALDH18A1

5. glutamate-5-semialdehyde dehydrogenase (m), EC 1.2.1.41
   L-Glutamate 5-phosphate + H+ + NADPH → L-Glutamate 5-semialdehyde + NADP+ + Phosphate  (mitochondrion)
   Genes: ALDH18A1

6. Urea transport via diffusion
   Urea [cytosol] ⇌ Urea [mitochondrion]
   Genes: AQP9

7. glycine amidinotransferase (c), EC 2.1.4.1
   L-Arginine + Glycine ⇌ Guanidinoacetate + Ornithine  (cytosol)
   Genes: GATM

8. HCO3 equilibration reaction, EC 4.2.1.1
   CO2 + H2O ⇌ H+ + Bicarbonate  (mitochondrion)